Transport, Outer Membrane Porin in an organism or community that the file does not name (part 1 of 2)
Subsystem of universe_gramneg (cdanielmachado/carveme), a genome-scale metabolic model of an organism or community that the file does not name. It holds 288 reactions.
The model file names no subsystems; reactions are grouped by the subsystem or pathway that their identifiers have in BiGG, VMH, KEGG or MetaCyc, so a group may be only a fragment of its pathway.

1. (R)-Propane-1,2-diol transport via diffusion (extracellular to periplasm) (12PPDRtex)
   (R)-Propane-1,2-diol [extracellular space] ⇌ (R)-Propane-1,2-diol [periplasm]

2. (S)-Propane-1,2-diol transport via diffusion (extracellular to periplasm) (12PPDStex)
   (S)-Propane-1,2-diol [extracellular space] ⇌ (S)-Propane-1,2-diol [periplasm]

3. 23cAMP transport via diffusion (extracellular to periplasm) (23CAMPtex)
   2',3'-Cyclic AMP [extracellular space] ⇌ 2',3'-Cyclic AMP [periplasm]

4. 23cCMP transport via diffusion (extracellular to periplasm) (23CCMPtex)
   2',3'-Cyclic CMP [extracellular space] ⇌ 2',3'-Cyclic CMP [periplasm]

5. 23cGMP transport via diffusion (extracellular to periplasm) (23CGMPtex)
   2',3'-Cyclic GMP [extracellular space] ⇌ 2',3'-Cyclic GMP [periplasm]

6. 23cUMP transport via diffusion (extracellular to periplasm) (23CUMPtex)
   2',3'-Cyclic UMP [extracellular space] ⇌ 2',3'-Cyclic UMP [periplasm]

7. 2,3-diaminopropionate transport via diffusion (23DAPPAtex)
   2,3-diaminopropionate [extracellular space] ⇌ 2,3-diaminopropionate [periplasm]

8. Meso-2,6-Diaminoheptanedioate transport via diffusion (extracellular to periplasm) (26DAHtex)
   Meso-2,6-Diaminoheptanedioate [extracellular space] ⇌ Meso-2,6-Diaminoheptanedioate [periplasm]

9. D Glycerate 2 phosphate transport via diffusion extracellular to periplasm (2PGtex)
   D-Glycerate 2-phosphate [extracellular space] ⇌ D-Glycerate 2-phosphate [periplasm]

10. Dihydroxyphenylacetaldehyde transport via diffusion (extracellular to periplasm) (34dhpactex)
   3,4-Dihydroxyphenylacetaldehyde [extracellular space] ⇌ 3,4-Dihydroxyphenylacetaldehyde [periplasm]

11. 3AMP transport via diffusion (extracellular to periplasm) (3AMPtex)
   3 AMP [extracellular space] ⇌ 3 AMP [periplasm]

12. 3CMP transport via diffusion (extracellular to periplasm) (3CMPtex)
   3 CMP [extracellular space] ⇌ 3 CMP [periplasm]

13. 3GMP transport via diffusion (extracellular to periplasm) (3GMPtex)
   Guanosine 3 phosphate [extracellular space] ⇌ Guanosine 3 phosphate [periplasm]

14. LalaDgluMdap (tripeptide) transport via diffusion (extracellular to periplasm) (3PEPTtex)
   L-alanine-D-glutamate-meso-2,6-diaminoheptanedioate [extracellular space] ⇌ L-alanine-D-glutamate-meso-2,6-diaminoheptanedioate [periplasm]

15. 3 Phospho D glycerate transport via diffusion extracellular to periplasm (3PGtex)
   3-Phospho-D-glycerate [extracellular space] ⇌ 3-Phospho-D-glycerate [periplasm]

16. 3UMP transport via diffusion (extracellular to periplasm) (3UMPtex)
   3 UMP [extracellular space] ⇌ 3 UMP [periplasm]

17. 3 hydroxyphenylacetic acid transport via diffusion extracellular to periplasm (3hoxpactex)
   3 Hydroxyphenylacetic acid C8H8O3 [extracellular space] ⇌ 3 Hydroxyphenylacetic acid C8H8O3 [periplasm]

18. 4-hydroxy-benzyl alcohol transport via diffusion (extracellular to periplasm) (4HBAtex)
   4-Hydroxy-benzyl alcohol [extracellular space] ⇌ 4-Hydroxy-benzyl alcohol [periplasm]

19. 4-hydroxyphenylacetaldehyde transport via diffusion (extracellular to periplasm) (4HOXPACDtex)
   4-Hydroxyphenylacetaldehyde [extracellular space] ⇌ 4-Hydroxyphenylacetaldehyde [periplasm]

20. LalaDgluMdapDala (pentapeptide) transport via diffusion (extracellular to periplasm) (4PEPTtex)
   L-alanine-D-glutamate-meso-2,6-diaminoheptanedioate-D-alanine [extracellular space] ⇌ L-alanine-D-glutamate-meso-2,6-diaminoheptanedioate-D-alanine [periplasm]

21. 4 hydroxyphenylacetate transport via diffusion extracellular to periplasm (4hoxpactex)
   4 Hydroxyphenylacetic acid C8H8O3 [extracellular space] ⇌ 4 Hydroxyphenylacetic acid C8H8O3 [periplasm]

22. 5-Dehydro-D-gluconate transport via diffusion (extracellular to periplasm) (5DGLCNtex)
   5-Dehydro-D-gluconate [extracellular space] ⇌ 5-Dehydro-D-gluconate [periplasm]

23. 5-Methylthio-D-ribose transport via proton diffusion (extracellular to periplasm) (5MTRtex)
   5-Methylthio-D-ribose [extracellular space] ⇌ 5-Methylthio-D-ribose [periplasm]

24. 4-aminobutyrate transport via diffusion (extracellular to periplasm) (ABUTtex)
   4-Aminobutanoate [extracellular space] ⇌ 4-Aminobutanoate [periplasm]

25. Acetoacetate transport via diffusion (extracellular to periplasm) (ACACtex)
   Acetoacetate [extracellular space] ⇌ Acetoacetate [periplasm]

26. Acetaldehyde transport via diffusion (extracellular to periplasm) (ACALDtex)
   Acetaldehyde [extracellular space] ⇌ Acetaldehyde [periplasm]

27. N-acetyl-D-galactosamine 1-phosphate transport via diffusion (extracellular to periplasm) (ACGAL1Ptex)
   N-Acetyl-D-galactosamine 1-phosphate [extracellular space] ⇌ N-Acetyl-D-galactosamine 1-phosphate [periplasm]

28. N-acetyl-D-galactosamine transport via diffusion (extracellular to periplasm) (ACGALtex)
   N-Acetyl-D-galactosamine [extracellular space] ⇌ N-Acetyl-D-galactosamine [periplasm]

29. N-acetyl-D-glucosamine 1-phosphate transport via diffusion (extracellular to periplasm) (ACGAM1Ptex)
   N-Acetyl-D-glucosamine 1-phosphate [extracellular space] ⇌ N-Acetyl-D-glucosamine 1-phosphate [periplasm]

30. N-Acetyl-D-glucosamine transport via diffusion (extracellular to periplasm) (ACGAtex)
   N-Acetyl-D-glucosamine [extracellular space] ⇌ N-Acetyl-D-glucosamine [periplasm]

31. N-acetyl-D-mannosamine transport via diffusion (extracellular to periplasm) (ACMANAtex)
   N-Acetyl-D-mannosamine [extracellular space] ⇌ N-Acetyl-D-mannosamine [periplasm]

32. N-acetylmuramate transport via diffusion (extracellular to periplasm) (ACMUMtex)
   N-Acetylmuramate [extracellular space] → N-Acetylmuramate [periplasm]

33. Cisaconitat transport via diffusion extracellular to periplasm (ACONCtex)
   Cis-Aconitate [extracellular space] ⇌ Cis-Aconitate [periplasm]

34. O-Acetyl-L-serine transport via diffusion (extracellular to periplasm) (ACSERtex)
   O-Acetyl-L-serine [extracellular space] ⇌ O-Acetyl-L-serine [periplasm]

35. Acetate transport via diffusion (extracellular to periplasm) (ACtex)
   Acetate [extracellular space] ⇌ Acetate [periplasm]

36. Adenine transport via diffusion (extracellular to periplasm) (ADEtex)
   Adenine [extracellular space] ⇌ Adenine [periplasm]

37. AEP transport via diffusion extracellular to periplasm (AEPtex)
   2-Aminoethylphosphonate [extracellular space] ⇌ 2-Aminoethylphosphonate [periplasm]

38. Agmatine transport via diffusion (extracellular to periplasm) (AGMtex)
   Agmatine [extracellular space] ⇌ Agmatine [periplasm]

39. Aminoimidazole riboside transport via diffusion extracellular to periplasm (AIRStex)
   Aminoimidazole-riboside [extracellular space] ⇌ Aminoimidazole-riboside [periplasm]

40. Alpha-ketoglutarate transport via diffusion (extracellular to periplasm) (AKGtex)
   2-Oxoglutarate [extracellular space] ⇌ 2-Oxoglutarate [periplasm]

41. D-alanyl-D-alanine (DalaDala) transport via diffusion (extracellular to periplasm) (ALAALAtex)
   D-Alanyl-D-alanine [extracellular space] ⇌ D-Alanyl-D-alanine [periplasm]

42. L-alanine transport via diffusion (extracellular to periplasm) (ALAtex)
   L-Alanine [extracellular space] ⇌ L-Alanine [periplasm]

43. Allantoin transport via diffusion (extracellular to periplasm) (ALLTNtex)
   Allantoin [extracellular space] ⇌ Allantoin [periplasm]

44. Allose transport via diffusion (extracellular to periplasm) (ALLtex)
   D-Allose [extracellular space] ⇌ D-Allose [periplasm]

45. AMP transport via diffusion (extracellular to periplasm) (AMPtex)
   AMP [extracellular space] ⇌ AMP [periplasm]

46. GlcNAc-anhMurNAc transport via diffusion (extracellular to periplasm) (ANHGMtex)
   N-Acetyl-D-glucosamine(anhydrous)N-Acetylmuramic acid [extracellular space] ⇌ N-Acetyl-D-glucosamine(anhydrous)N-Acetylmuramic acid [periplasm]

47. Arbutin transport via diffusion (extracellular to periplasm) (ARBTtex)
   Arbutin [extracellular space] → Arbutin [periplasm]

48. L-arabinose transport via diffusion (extracellular to periplasm) (ARBtex)
   L-Arabinose [extracellular space] ⇌ L-Arabinose [periplasm]

49. L-arginine transport via diffusion (extracellular to periplasm) (ARGtex)
   L-Arginine [extracellular space] ⇌ L-Arginine [periplasm]

50. L-ascorbate transport via diffusion (extracellular to periplasm) (ASCBtex)
   L-Ascorbate [extracellular space] ⇌ L-Ascorbate [periplasm]

51. L-asparagine transport via diffusion (extracellular to periplasm) (ASNtex)
   L-Asparagine [extracellular space] ⇌ L-Asparagine [periplasm]

52. Arsenite transport via diffusion (extracellular to periplasm) (ASO3tex)
   Arsenite [extracellular space] ⇌ Arsenite [periplasm]

53. L-aspartate transport via diffusion (extracellular to periplasm) (ASPtex)
   L-Aspartate [extracellular space] ⇌ L-Aspartate [periplasm]

54. Beta-alanine transport via diffusion (extracellular to periplasm) (BALAtex)
   Beta-Alanine [extracellular space] ⇌ Beta-Alanine [periplasm]

55. Biotin transport via diffusion (extracellular to periplasm) (BTNtex)
   Biotin [extracellular space] ⇌ Biotin [periplasm]

56. Butanesulfonate transport via diffusion (extracellular to periplasm) (BUTSO3tex)
   Butanesulfonate [extracellular space] ⇌ Butanesulfonate [periplasm]

57. Butyrate transport via diffusion (extracellular to periplasm) (BUTtex)
   Butyrate (n-C4:0) [extracellular space] ⇌ Butyrate (n-C4:0) [periplasm]

58. Calcium (Ca+2) transport via diffusion (extracellular to periplasm) (CA2tex), EC 3.6.3.8
   Calcium [extracellular space] ⇌ Calcium [periplasm]

59. Cadmium (Cd+2) transport via diffusion (extracellular to periplasm) (CD2tex)
   Cadmium [extracellular space] ⇌ Cadmium [periplasm]

60. L-Cysteinylglycine transport via diffusion (extracellular to periplasm) (CGLYtex)
   Cys Gly [extracellular space] ⇌ Cys Gly [periplasm]

61. Choline transport via diffusion (extracellular to periplasm) (CHLtex)
   Choline [extracellular space] ⇌ Choline [periplasm]

62. Chitobiose transport via diffusion (extracellular to periplasm) (CHTBStex)
   N,N'-diacetylchitobiose [extracellular space] ⇌ N,N'-diacetylchitobiose [periplasm]

63. Citrate transport via diffusion (extracellular to periplasm) (CITtex)
   Citrate [extracellular space] ⇌ Citrate [periplasm]

64. Cellobiose transport transport via diffusion extracellular to periplasm (CLBtex)
   Cellobiose [extracellular space] ⇌ Cellobiose [periplasm]

65. Chloride (Cl-1) transport via diffusion (extracellular to periplasm) (CLtex)
   Chloride [extracellular space] ⇌ Chloride [periplasm]

66. CMP transport via diffusion (extracellular to periplasm) (CMPtex)
   CMP [extracellular space] ⇌ CMP [periplasm]

67. Chloramphenicol transport via diffusion (extracellular to periplasm) (CMtex)
   Chloramphenicol [extracellular space] ⇌ Chloramphenicol [periplasm]

68. CO2 transport via diffusion (extracellular to periplasm) (CO2tex)
   CO2 [extracellular space] ⇌ CO2 [periplasm]

69. Cobalt (Co+2) transport via diffusion (extracellular to periplasm) (COBALT2tex)
   Co2+ [extracellular space] ⇌ Co2+ [periplasm]

70. L-carnitine transport via diffusion (extracellular to periplasm) (CRNtex)
   L-Carnitine [extracellular space] ⇌ L-Carnitine [periplasm]

71. Cytosine transport via diffusion (extracellular to periplasm) (CSNtex)
   Cytosine [extracellular space] ⇌ Cytosine [periplasm]

72. Copper (Cu+2) transport via diffusion (extracellular to periplasm) (CU2tex)
   Copper [extracellular space] ⇌ Copper [periplasm]

73. Copper (Cu+1) transport via diffusion (extracellular to periplasm) (CUtex)
   Cu+ [extracellular space] ⇌ Cu+ [periplasm]

74. Cyanide transport via diffusion (extracellular to periplasm) (CYANtex)
   Hydrogen cyanide [extracellular space] ⇌ Hydrogen cyanide [periplasm]

75. Cyanate transport via diffusion (extracellular to periplasm) (CYNTtex)
   Cyanate [extracellular space] ⇌ Cyanate [periplasm]

76. D-cysteine transport via diffusion (extracellular to periplasm) (CYSDtex)
   D-Cysteine [extracellular space] ⇌ D-Cysteine [periplasm]

77. L-cysteine transport via diffusion (extracellular to periplasm) (CYStex)
   L-Cysteine [extracellular space] ⇌ L-Cysteine [periplasm]

78. Cytidine transport via diffusion (extracellular to periplasm) (CYTDtex)
   Cytidine [extracellular space] ⇌ Cytidine [periplasm]

79. D-Alanine transport via diffusion (extracellular to periplasm) (DALAtex)
   D-Alanine [extracellular space] ⇌ D-Alanine [periplasm]

80. DAMP transport via diffusion (extracellular to periplasm) (DAMPtex)
   DAMP [extracellular space] ⇌ DAMP [periplasm]

81. 1,5-Diaminopentane transport via diffusion (extracellular to periplasm) (DAPtex)
   1,5-Diaminopentane [extracellular space] ⇌ 1,5-Diaminopentane [periplasm]

82. D-arabinose transport via diffusion (extracellular to periplasm) (DARBtex)
   D Arabinose [extracellular space] ⇌ D Arabinose [periplasm]

83. Decanoate transport via diffusion (extracellular to periplasm) (DCAtex)
   Decanoate (n-C10:0) [extracellular space] ⇌ Decanoate (n-C10:0) [periplasm]

84. DCMP transport via diffusion (extracellular to periplasm) (DCMPtex)
   DCMP [extracellular space] ⇌ DCMP [periplasm]

85. 2-dehydro-3-deoxy-D-gluconate transport via diffusion (extracellular to periplasm) (DDGLCNtex)
   2-Dehydro-3-deoxy-D-gluconate [extracellular space] ⇌ 2-Dehydro-3-deoxy-D-gluconate [periplasm]

86. DGMP transport via diffusion (extracellular to periplasm) (DGMPtex)
   DGMP [extracellular space] ⇌ DGMP [periplasm]

87. Deoxyguanosine transport via diffusion (extracellular to periplasm) (DGSNtex)
   Deoxyguanosine [extracellular space] ⇌ Deoxyguanosine [periplasm]

88. Dihydroxyacetone transport via diffusion (extracellular to periplasm) (DHAtex)
   Dihydroxyacetone [extracellular space] ⇌ Dihydroxyacetone [periplasm]

89. DIMP transport via diffusion (extracellular to periplasm) (DIMPtex)
   DIMP C10H12N4O7P [extracellular space] ⇌ DIMP C10H12N4O7P [periplasm]

90. Deoxyinosine transport via diffusion (extracellular to periplasm) (DINStex)
   Deoxyinosine [extracellular space] ⇌ Deoxyinosine [periplasm]

91. Dimethyl sulfoxide transport via diffusion (extracellular to periplasm) (DMSOtex)
   Dimethyl sulfoxide [extracellular space] ⇌ Dimethyl sulfoxide [periplasm]

92. Dimethyl sulfide transport via diffusion (extracellular to periplasm) (DMStex)
   Dimethyl sulfide [extracellular space] ⇌ Dimethyl sulfide [periplasm]

93. Dopamine transport via diffusion (extracellular to periplasm) (DOPAtex)
   Dopamine [extracellular space] ⇌ Dopamine [periplasm]

94. Doxorubicin transport via diffusion (extracellular to periplasm) (DOXRBCNtex)
   Doxorubicin [extracellular space] ⇌ Doxorubicin [periplasm]

95. Deoxyribose transport via diffusion extracellular to periplasm (DRIBtex)
   Deoxyribose [extracellular space] ⇌ Deoxyribose [periplasm]

96. D-serine transport via diffusion (extracellular to periplasm) (DSERtex)
   D-Serine [extracellular space] ⇌ D-Serine [periplasm]

97. DTMP transport via diffusion (extracellular to periplasm) (DTMPtex)
   DTMP [extracellular space] ⇌ DTMP [periplasm]

98. DUMP transport via diffusion (extracellular to periplasm) (DUMPtex)
   DUMP [extracellular space] ⇌ DUMP [periplasm]

99. D-xylonate transport via diffusion (extracellular) (DXYLONtex)
   D-Xylonate [extracellular space] ⇌ D-Xylonate [periplasm]

100. D-lactate transport via diffusion (extracellular to periplasm) (D_LACtex)
   D-Lactate [extracellular space] ⇌ D-Lactate [periplasm]

101. Ethanolamine transport via diffusion (extracellular) (ETHAtex)
   Ethanolamine [extracellular space] ⇌ Ethanolamine [periplasm]

102. Ethanesulfonate transport via diffusion (extracellular to periplasm) (ETHSO3tex)
   Ethanesulfonate [extracellular space] ⇌ Ethanesulfonate [periplasm]

103. Ethanol transport via diffusion (extracellular to periplasm) (ETOHtex)
   Ethanol [extracellular space] ⇌ Ethanol [periplasm]

104. Fructose 6-phosphate transport via diffusion (extracellular to periplasm) (F6Ptex)
   D-Fructose 6-phosphate [extracellular space] ⇌ D-Fructose 6-phosphate [periplasm]

105. Formaldehyde transport via diffusion (extracellular to periplasm) (FALDtex)
   Formaldehyde [extracellular space] ⇌ Formaldehyde [periplasm]

106. Iron (II) transport via diffusion (extracellular to periplasm) (FE2tex)
   Fe2+ [extracellular space] ⇌ Fe2+ [periplasm]

107. Iron (III) transport via diffusion (extracellular to periplasm) (FE3tex)
   Iron (Fe3+) [extracellular space] ⇌ Iron (Fe3+) [periplasm]

108. Formamide transport via diffusion extracellular to periplasm (FOAMtex)
   Formamide [extracellular space] ⇌ Formamide [periplasm]

109. Formate transport via diffusion (extracellular to periplasm) (FORtex)
   Formate [extracellular space] ⇌ Formate [periplasm]

110. Fructoselysine transporter via diffusion (extracellular) (FRULYStex)
   Fructoselysine [extracellular space] ⇌ Fructoselysine [periplasm]

111. D-fructuronate transport via diffusion (extracellular) (FRUURtex)
   D-Fructuronate [extracellular space] ⇌ D-Fructuronate [periplasm]

112. D-fructose transport via diffusion (extracellular to periplasm) (FRUtex)
   D-Fructose [extracellular space] ⇌ D-Fructose [periplasm]

113. L-fucose transport via diffusion (extracellular to periplasm) (FUCtex)
   L-Fucose [extracellular space] ⇌ L-Fucose [periplasm]

114. Fumarate transport via diffusion (extracellular to periplasm) (FUMtex)
   Fumarate [extracellular space] ⇌ Fumarate [periplasm]

115. Fusidic acid transport via diffusion (extracellular to periplasm) (FUSAtex)
   Fusidic acid [extracellular space] ⇌ Fusidic acid [periplasm]

116. D-glucose 1-phosphate transport via diffusion (G1Ptex)
   D-Glucose 1-phosphate [extracellular space] ⇌ D-Glucose 1-phosphate [periplasm]

117. Glycero-3-phosphocholine transport via diffusion (extracellular to periplasm) (G3PCtex)
   Sn-Glycero-3-phosphocholine [extracellular space] ⇌ Sn-Glycero-3-phosphocholine [periplasm]

118. Glycero-3-phosphoethanolamine transport via diffusion (extracellular to periplasm) (G3PEtex)
   Sn-Glycero-3-phosphoethanolamine [extracellular space] ⇌ Sn-Glycero-3-phosphoethanolamine [periplasm]

119. Glycerophoglycerol transport via diffusion (extracellular to periplasm) (G3PGtex)
   Glycerophosphoglycerol [extracellular space] ⇌ Glycerophosphoglycerol [periplasm]

120. Glycero-3-phospho-1-inositol transport via diffusion (extracellular to periplasm) (G3PItex)
   Sn-Glycero-3-phospho-1-inositol [extracellular space] ⇌ Sn-Glycero-3-phospho-1-inositol [periplasm]

121. Glycerophosphserine transport via diffusion (extracellular to periplasm) (G3PStex)
   Glycerophosphoserine [extracellular space] ⇌ Glycerophosphoserine [periplasm]

122. Glucose 6-phosphate transport via diffusion (extracellular to periplasm) (G6Ptex)
   D-Glucose 6-phosphate [extracellular space] ⇌ D-Glucose 6-phosphate [periplasm]

123. D-galactose 1-phosphate transport via diffusion (extracellular to periplasm) (GAL1Ptex)
   Alpha-D-Galactose 1-phosphate [extracellular space] ⇌ Alpha-D-Galactose 1-phosphate [periplasm]

124. D Galactosamine transport transport via diffusion extracellular to periplasm (GALAMtex)
   D Galactosamine C6H13NO5 [extracellular space] ⇌ D Galactosamine C6H13NO5 [periplasm]

125. Beta D-galactose transport via diffusion (extracellular to periplasm) (GALBDtex)
   Beta D-Galactose [extracellular space] ⇌ Beta D-Galactose [periplasm]

126. L-galactonate transport via diffusion (extracellular to periplasm) (GALCTNLtex)
   L-Galactonate [extracellular space] ⇌ L-Galactonate [periplasm]

127. D-galactonate transport via diffusion (extracellular to periplasm) (GALCTNtex)
   D-Galactonate [extracellular space] ⇌ D-Galactonate [periplasm]

128. D-galactarte transport via diffusion (extracellular to periplasm) (GALCTtex)
   D-Galactarate [extracellular space] ⇌ D-Galactarate [periplasm]

129. Galactitol transport via diffusion (extracellular to periplasm) (GALTtex)
   Galactitol [extracellular space] ⇌ Galactitol [periplasm]

130. D-galacturonate transport via diffusion (extracellular to periplasm) (GALURtex)
   D-Galacturonate [extracellular space] ⇌ D-Galacturonate [periplasm]

131. D-galactose transport via diffusion (extracellular to periplasm) (GALtex)
   D-Galactose [extracellular space] ⇌ D-Galactose [periplasm]

132. D-glucosamine 6-phosphate transport via diffusion (extracellular to periplasm) (GAMAN6Ptex)
   D-Glucosamine 6-phosphate [extracellular space] ⇌ D-Glucosamine 6-phosphate [periplasm]

133. D-glucosamine transport via diffusion (extracellular to periplasm) (GAMtex)
   D-Glucosamine [extracellular space] ⇌ D-Glucosamine [periplasm]

134. Gamma-butyrobetaine transport via diffusion (extracellular to periplasm) (GBBTNtex)
   Gamma-butyrobetaine [extracellular space] ⇌ Gamma-butyrobetaine [periplasm]

135. GDP transport via diffusion (extracellular to periplasm) (GDPtex)
   GDP [extracellular space] ⇌ GDP [periplasm]

136. D-gluconate transport via diffusion (extracellular to periplasm) (GLCNtex)
   D-Gluconate [extracellular space] ⇌ D-Gluconate [periplasm]

137. D-glucarate transport via diffusion (extracellular to periplasm) (GLCRtex)
   D-Glucarate [extracellular space] ⇌ D-Glucarate [periplasm]

138. D-glucuronate 1-phosphate transport via diffusion (extracellular to periplasm) (GLCUR1Ptex)
   D-Glucuronate 1-phosphate [extracellular space] ⇌ D-Glucuronate 1-phosphate [periplasm]

139. D-glucuronat transport via diffusion (extracellular to periplasm) (GLCURtex)
   D-Glucuronate [extracellular space] ⇌ D-Glucuronate [periplasm]

140. Glucose transport via diffusion (extracellular to periplasm) (GLCtex)
   D-Glucose [extracellular space] ⇌ D-Glucose [periplasm]